C_symbiosum (DriesClose/Validation-PaRMMoSaHN): 2-oxoisovalerate decarboxylation to isobutanoyl-CoA
Organism: an organism or community that the file does not name
7 reactions and 4 genes.

1. pyruvate:NAD+ 2-oxidoreductase (CoA-acetylating) (rxn00154_c0), EC 1.8.1.4, 1.6.4.3
   Pyruvate + NAD + CoA => CO2 + NADH + Acetyl-CoA  (cytosol)
   Genes: NOEMGP_03850 or NOEMGP_05915

2. glycine synthase (rxn00908_c0), EC 1.4.4.2
   NAD + Glycine + Tetrahydrofolate => CO2 + NH3 + NADH + 5-10-Methylenetetrahydrofolate  (cytosol)
   Genes: (NOEMGP_16120 and NOEMGP_16125) or NOEMGP_03850 or NOEMGP_05915

3. Dihydrolipoamide:NAD+ oxidoreductase (rxn01241_c0), EC 1.8.1.4, 1.6.4.3
   NAD + Dihydrolipoamide <=> H+ + NADH + Lipoamide  (cytosol)
   Genes: NOEMGP_03850 or NOEMGP_05915

4. 2-oxoadipate dehydrogenase complex (rxn01418_c0), EC 1.8.1.4, 1.6.4.3
   H+ + NAD + CoA + 2-Oxoadipate => CO2 + NADH + Glutaryl-CoA  (cytosol)
   Genes: NOEMGP_03850 or NOEMGP_05915

5. dihydrolipoylprotein:NAD+ oxidoreductase (rxn06493_c0), EC 1.8.1.4, 1.6.4.3
   NAD + Dihydrolipolprotein <=> H+ + NADH + Lipoylprotein  (cytosol)
   Genes: NOEMGP_03850 or NOEMGP_05915

6. 2-Oxoglutarate dehydrogenase complex (rxn08094_c0), EC 1.8.1.4, 1.6.4.3
   NAD + 2-Oxoglutarate + CoA => CO2 + NADH + Succinyl-CoA  (cytosol)
   Genes: NOEMGP_03850 or NOEMGP_05915

7. enzyme N6-(dihydrolipoyl)lysine:NAD+ oxidoreductase (rxn15694_c0), EC 1.8.1.4, 1.6.4.3
   NAD + Dihydrolipoamide-E <=> H+ + NADH + Enzyme N6-(lipoyl)lysine  (cytosol)
   Genes: NOEMGP_03850 or NOEMGP_05915

Genes: NOEMGP_03850, NOEMGP_05915, NOEMGP_16120, NOEMGP_16125